One subsystem of SGB_021 (petemeng/metagenomics-best-practices), a genome-scale metabolic model of an organism or community that the file does not name: 8 reactions and 4 genes.

1. 4-hydroxybenzaldehyde:NAD+ oxidoreductase, EC 1.2.1.28
   H2O + NAD + p-Hydroxybenzaldehyde <=> 2 H+ + NADH + 4-Hydroxybenzoate  (cytosol)
   Genes: SGB_021__k141_1197_15 or SGB_021__k141_45155_50

2. Benzaldehyde:NAD+ oxidoreductase, EC 1.2.1.29
   H2O + NAD + Benzaldehyde <=> 2 H+ + NADH + Benzoate  (cytosol)
   Genes: SGB_021__k141_1197_15 or SGB_021__k141_40548_2 or SGB_021__k141_45155_50

3. Phenylethylalcohol:NAD+ oxidoreductase, EC 1.1.1.1
   NAD + 2-phenylethanol <=> H+ + NADH + alpha-Tolualdehyde  (cytosol)
   Genes: SGB_021__k141_46679_16

4. 4-Hydroxyphenylethanol:NAD+ oxidoreductase, EC 1.1.1.1
   NAD + Tyrosol <=> H+ + NADH + 4-Hydroxyphenylacetaldehyde  (cytosol)
   Genes: SGB_021__k141_46679_16

5. p-Methylbenzaldehyde:NADP+ oxidoreductase, EC 1.2.1.28
   H2O + NADP + p-Tolualdehyde <=> 2 H+ + NADPH + Toluate  (cytosol)

6. rxn03934, EC 1.2.1.28
   H2O + NADP + o-Tolualdehyde <=> 2 H+ + NADPH + o-Toluate  (cytosol)

7. rxn03935, EC 1.2.1.28
   H2O + NADP + m-Tolualdehyde <=> 2 H+ + NADPH + m-toluate  (cytosol)

8. 3-hydroxybenzaldehyde:NAD+ oxidoreductase, EC 1.2.1.28
   H2O + NAD + 3-Hydroxybenzaldehyde <=> 2 H+ + NADH + 3-Hydroxybenzoate  (cytosol)
   Genes: SGB_021__k141_1197_15 or SGB_021__k141_45155_50

Subsystem: toluene degradation to benzoate